# Histidine metabolism - Dehalococcoides mccartyi GT
KEGG pathway deg00340
Organism: Dehalococcoides mccartyi GT (Prokaryotes > Bacteria > Chloroflexota > Dehalococcoides)
Derived from the reference map by orthology, which does not show that the pathway is active here.
Class: Metabolism > Amino acid metabolism

Histidine biosynthesis, PRPP => histidine (module M00026, partly present)
Step 1: 5-Phospho-alpha-D-ribose 1-diphosphate <=> 1-(5-Phospho-D-ribosyl)-ATP. 1-(5-Phospho-D-ribosyl)-ATP + Diphosphate <=> ATP + 5-Phospho-alpha-D-ribose 1-diphosphate (R01071, EC 2.4.2.17). Catalysed by ATP phosphoribosyltransferase: DehalGT_0725.
Step 2: 1-(5-Phospho-D-ribosyl)-ATP => Phosphoribosyl-AMP. Reaction R04035. No gene is listed for this step.
Step 3: Phosphoribosyl-AMP => 5-(5-Phospho-D-ribosylaminoformimino)-1-(5-phosphoribosyl)-imidazole-4-carboxamide. Phosphoribosyl-AMP + H2O <=> 5-(5-Phospho-D-ribosylaminoformimino)-1-(5-phosphoribosyl)-imidazole-4-carboxamide (R04037, EC 3.5.4.19). Catalysed by phosphoribosyl-AMP cyclohydrolase: DehalGT_1065.
Step 4: 5-(5-Phospho-D-ribosylaminoformimino)-1-(5-phosphoribosyl)-imidazole-4-carboxamide <=> N-(5'-Phospho-D-1'-ribulosylformimino)-5-amino-1-(5''-phospho-D-ribosyl)-4-imidazolecarboxamide (R04640, EC 5.3.1.16). Catalysed by phosphoribosylformimino-5-aminoimidazole carboxamide ribotide isomerase: DehalGT_1067.
Step 5: N-(5'-Phospho-D-1'-ribulosylformimino)-5-amino-1-(5''-phospho-D-ribosyl)-4-imidazolecarboxamide => D-erythro-1-(Imidazol-4-yl)glycerol 3-phosphate. N-(5'-Phospho-D-1'-ribulosylformimino)-5-amino-1-(5''-phospho-D-ribosyl)-4-imidazolecarboxamide + L-Glutamine <=> D-erythro-1-(Imidazol-4-yl)glycerol 3-phosphate + 1-(5'-Phosphoribosyl)-5-amino-4-imidazolecarboxamide + L-Glutamate (R04558, EC 4.3.2.10). Catalysed by imidazole glycerol-phosphate synthase subunit HisF: DehalGT_0804, DehalGT_0912; imidazole glycerol-phosphate synthase subunit HisH: DehalGT_0915.
Step 6: D-erythro-1-(Imidazol-4-yl)glycerol 3-phosphate => 3-(Imidazol-4-yl)-2-oxopropyl phosphate. D-erythro-1-(Imidazol-4-yl)glycerol 3-phosphate <=> 3-(Imidazol-4-yl)-2-oxopropyl phosphate + H2O (R03457, EC 4.2.1.19). Catalysed by imidazoleglycerol-phosphate dehydratase: DehalGT_0722.
Step 7: 3-(Imidazol-4-yl)-2-oxopropyl phosphate <=> L-Histidinol phosphate. L-Histidinol phosphate + 2-Oxoglutarate <=> 3-(Imidazol-4-yl)-2-oxopropyl phosphate + L-Glutamate (R03243, EC 2.6.1.9). Catalysed by histidinol-phosphate aminotransferase: DehalGT_0587, DehalGT_0723.
Step 8: L-Histidinol phosphate => L-Histidinol. Reaction R03013. No gene is listed for this step.
Step 9: L-Histidinol => L-Histidinal. L-Histidinol + NAD+ <=> L-Histidinal + NADH + H+ (R03012, EC 1.1.1.23). Catalysed by histidinol dehydrogenase: DehalGT_0724.
Step 10: L-Histidinal => L-Histidine. L-Histidinal + H2O + NAD+ <=> L-Histidine + NADH + H+ (R01163, EC 1.1.1.23). Catalysed by histidinol dehydrogenase: DehalGT_0724.
